Glycine, serine, alanine, and threonine metabolism in Pseudoramibacter alactolyticus ATCC 23263
Subsystem of AGORA 1.03 Pseudoramibacter alactolyticus ATCC 23263, a genome-scale metabolic model of Pseudoramibacter alactolyticus ATCC 23263. It holds 13 reactions and 18 genes.

reaction | equation | compartment | EC | gene rule | PMID
aspartate kinase, irreversible | L-aspartate(1-) + ATP -> 4-Phospho-L-aspartate + ADP | cytosol | - | 887929.3.peg.1904 or 887929.3.peg.1905 or 887929.3.peg.2326 | -
aspartate-semialdehyde dehydrogenase | L-Aspartate 4-semialdehyde + NADP+ + phosphate <-> 4-Phospho-L-aspartate + H+ + NADPH | cytosol | 1.2.1.11 | 887929.3.peg.1900 | -
choline dehydrogenase | Choline + NAD+ -> betaine aldehyde + H+ + NADH | cytosol | 1.1.1, 1.1.1.1 | g.3589.peg.952 or g.3589.peg.542 or g.3589.peg.183 | -
glycine cleavage complex | S-Aminomethyldihydrolipoylprotein + 5,6,7,8-Tetrahydrofolate -> Dihydrolipolprotein + 5,10-Methylenetetrahydrofolate + Ammonium | cytosol | 2.1.2.10 | g.3589.peg.1949 | -
Glycine Hydroxymethyltransferase, Reversible | L-serine + 5,6,7,8-Tetrahydrofolate <-> Glycine + H2O + 5,10-Methylenetetrahydrofolate | cytosol | 2.1.2.1 | 887929.3.peg.1227 | -
homoserine dehydrogenase (NADH) | L-homoserine + NAD+ <-> L-Aspartate 4-semialdehyde + H+ + NADH | cytosol | - | 887929.3.peg.2325 | -
homoserine dehydrogenase (NADPH) | L-homoserine + NADP+ <-> L-Aspartate 4-semialdehyde + H+ + NADPH | cytosol | 1.1.1.3 | 887929.3.peg.2325 | -
homoserine kinase | ATP + L-homoserine -> ADP + H+ + O-phosphonato-L-homoserine(2-) | cytosol | 2.7.1.39 | 887929.3.peg.2323 | -
Threonine Synthase | H2O + O-phosphonato-L-homoserine(2-) -> phosphate + L-threonine | cytosol | 4.2.3.1 | 887929.3.peg.2324 | -
L-Threonine Deaminase | L-threonine -> 2-Oxobutanoate + Ammonium | cytosol | 4.3.1.19 | - | -
3-Phospho-D-glycerateNAD+ 2-oxidoreductase | 3-Phospho-D-glycerate + NAD+ <-> 3-phosphonatooxypyruvate(3-) + H+ + NADH | cytosol | - | 887929.3.peg.1296 or 887929.3.peg.1730 or 887929.3.peg.2100 or 887929.3.peg.2448 or 887929.3.peg.559 | -
Phosphoserine Transaminase | 3-phosphonatooxypyruvate(3-) + L-glutamate(1-) -> 2-Oxoglutarate + O-Phospho-L-serine | cytosol | 2.6.1.52 | 887929.3.peg.560 | -
Phosphoserine Phosphatase (L-Serine) | H2O + O-Phospho-L-serine -> phosphate + L-serine | cytosol | 3.1.3.3 | - | -

Genes: 887929.3.peg.1900, 887929.3.peg.1904, 887929.3.peg.1905, 887929.3.peg.2326, g.3589.peg.952, g.3589.peg.542, g.3589.peg.183, g.3589.peg.1949, 887929.3.peg.1227, 887929.3.peg.2325, 887929.3.peg.2323, 887929.3.peg.1296, 887929.3.peg.1730, 887929.3.peg.2100, 887929.3.peg.2448, 887929.3.peg.559, 887929.3.peg.560, 887929.3.peg.2324